KBase model GCF_001553955.1: Reactions with no subsystem (part 2 of 2)
Organism: Faucicola osloensis
207 reactions and 162 genes.

99. 15-methyl-3-hydroxy-hexa-decanoyl-ACP hydro-lyase, EC 4.2.1.0
   15-methyl-3-hydroxy-hexa-decanoyl-ACP → H2O + 15-methyl-trans-hexa-dec-2-enoyl-ACP  (cytosol)

100. 15-methyl-trans-hexa-dec-2-enoyl-ACP:NAD+ oxidoreductase (A-specific), EC 1.3.1.0
   NADH + H+ + 15-methyl-trans-hexa-dec-2-enoyl-ACP → NAD + 15-methyl-hexa-decanoyl-ACP  (cytosol)
   Genes: AXE82_RS01630

101. 4-methyl-3-oxo-pentanoyl-ACP:NADP+ oxidoreductase, EC 1.1.1.0
   NADPH + H+ + 4-methyl-3-oxo-pentanoyl-ACP ⇌ NADP + 4-methyl-3-hydroxy-pentanoyl-ACP  (cytosol)
   Genes: fabG [AXE82_RS11595] and fabG [AXE82_RS05245] and AXE82_RS02000

102. 4-methyl-3-oxo-hexanoyl-ACP:NADP+ oxidoreductase, EC 1.1.1.0
   NADPH + H+ + 4-methyl-3-oxo-hexanoyl-ACP ⇌ NADP + 4-methyl-3-hydroxy-hexanoyl-ACP  (cytosol)
   Genes: fabG [AXE82_RS11595] and fabG [AXE82_RS05245] and AXE82_RS02000

103. 4-methyl-3-hydroxy-hexanoyl-ACP hydro-lyase, EC 4.2.1.0
   4-methyl-3-hydroxy-hexanoyl-ACP → H2O + 4-methyl-trans-hex-2-enoyl-ACP  (cytosol)

104. 4-methyl-trans-hex-2-enoyl-ACP:NAD+ oxidoreductase (A-specific), EC 1.3.1.0
   NADH + H+ + 4-methyl-trans-hex-2-enoyl-ACP → NAD + 4-methyl-hexanoyl-ACP  (cytosol)
   Genes: AXE82_RS01630

105. 4-methyl-hexanoyl-ACP:malonyl-[acyl-carrier-protein] C-acyltransferase (decarboxylating), EC 2.3.1.0
   Malonyl-acyl-carrierprotein- + 4-methyl-hexanoyl-ACP → CO2 + ACP + 6-methyl-3-oxo-octanoyl-ACP  (cytosol)
   Genes: fabF [AXE82_RS07450] and AXE82_RS02790

106. 6-methyl-3-oxo-octanoyl-ACP:NADP+ oxidoreductase, EC 1.1.1.0
   NADPH + H+ + 6-methyl-3-oxo-octanoyl-ACP ⇌ NADP + 6-methyl-3-hydroxy-octanoyl-ACP  (cytosol)
   Genes: fabG [AXE82_RS11595] and fabG [AXE82_RS05245] and AXE82_RS02000

107. 6-methyl-3-hydroxy-octanoyl-ACP hydro-lyase, EC 4.2.1.0
   6-methyl-3-hydroxy-octanoyl-ACP → H2O + 6-methyl-trans-oct-2-enoyl-ACP  (cytosol)

108. 6-methyl-trans-oct-2-enoyl-ACP:NAD+ oxidoreductase (A-specific), EC 1.3.1.0
   NADH + H+ + 6-methyl-trans-oct-2-enoyl-ACP → NAD + 6-methyl-octanoyl-ACP  (cytosol)
   Genes: AXE82_RS01630

109. 6-methyl-octanoyl-ACP:malonyl-[acyl-carrier-protein] C-acyltransferase (decarboxylating), EC 2.3.1.0
   Malonyl-acyl-carrierprotein- + 6-methyl-octanoyl-ACP → CO2 + ACP + 8-methyl-3-oxo-decanoyl-ACP  (cytosol)
   Genes: fabF [AXE82_RS07450] and AXE82_RS02790

110. 8-methyl-3-oxo-decanoyl-ACP:NADP+ oxidoreductase, EC 1.1.1.0
   NADPH + H+ + 8-methyl-3-oxo-decanoyl-ACP ⇌ NADP + 8-methyl-3-hydroxy-decanoyl-ACP  (cytosol)
   Genes: fabG [AXE82_RS11595] and fabG [AXE82_RS05245] and AXE82_RS02000

111. 8-methyl-3-hydroxy-decanoyl-ACP hydro-lyase, EC 4.2.1.0
   8-methyl-3-hydroxy-decanoyl-ACP → H2O + 8-methyl-trans-dec-2-enoyl-ACP  (cytosol)

112. 8-methyl-trans-dec-2-enoyl-ACP:NAD+ oxidoreductase (A-specific), EC 1.3.1.0
   NADH + H+ + 8-methyl-trans-dec-2-enoyl-ACP → NAD + 8-methyl-decanoyl-ACP  (cytosol)
   Genes: AXE82_RS01630

113. 8-methyl-decanoyl-ACP:malonyl-[acyl-carrier-protein] C-acyltransferase (decarboxylating), EC 2.3.1.0
   Malonyl-acyl-carrierprotein- + 8-methyl-decanoyl-ACP → CO2 + ACP + 10-methyl-3-oxo-dodecanoyl-ACP  (cytosol)
   Genes: fabF [AXE82_RS07450] and AXE82_RS02790

114. 10-methyl-3-oxo-dodecanoyl-ACP:NADP+ oxidoreductase, EC 1.1.1.0
   NADPH + H+ + 10-methyl-3-oxo-dodecanoyl-ACP ⇌ NADP + 10-methyl-3-hydroxy-dodecanoyl-ACP  (cytosol)
   Genes: fabG [AXE82_RS11595] and fabG [AXE82_RS05245] and AXE82_RS02000

115. 10-methyl-3-hydroxy-dodecanoyl-ACP hydro-lyase, EC 4.2.1.0
   10-methyl-3-hydroxy-dodecanoyl-ACP → H2O + 10-methyl-trans-dodec-2-enoyl-ACP  (cytosol)

116. 10-methyl-trans-dodec-2-enoyl-ACP:NAD+ oxidoreductase (A-specific), EC 1.3.1.0
   NADH + H+ + 10-methyl-trans-dodec-2-enoyl-ACP → NAD + 10-methyl-dodecanoyl-ACP  (cytosol)
   Genes: AXE82_RS01630

117. 10-methyl-dodecanoyl-ACP:malonyl-[acyl-carrier-protein] C-acyltransferase (decarboxylating), EC 2.3.1.0
   Malonyl-acyl-carrierprotein- + 10-methyl-dodecanoyl-ACP → CO2 + ACP + 12-methyl-3-oxo-tetra-decanoyl-ACP  (cytosol)
   Genes: fabF [AXE82_RS07450] and AXE82_RS02790

118. 12-methyl-3-oxo-tetra-decanoyl-ACP:NADP+ oxidoreductase, EC 1.1.1.0
   NADPH + H+ + 12-methyl-3-oxo-tetra-decanoyl-ACP ⇌ NADP + 12-methyl-3-hydroxy-tetra-decanoyl-ACP  (cytosol)
   Genes: fabG [AXE82_RS11595] and fabG [AXE82_RS05245] and AXE82_RS02000

119. 12-methyl-3-hydroxy-tetra-decanoyl-ACP hydro-lyase, EC 4.2.1.0
   12-methyl-3-hydroxy-tetra-decanoyl-ACP → H2O + 12-methyl-trans-tetra-dec-2-enoyl-ACP  (cytosol)

120. 12-methyl-trans-tetra-dec-2-enoyl-ACP:NAD+ oxidoreductase (A-specific), EC 1.3.1.0
   NADH + H+ + 12-methyl-trans-tetra-dec-2-enoyl-ACP → NAD + 12-methyl-tetra-decanoyl-ACP  (cytosol)
   Genes: AXE82_RS01630

121. 12-methyl-tetra-decanoyl-ACP:malonyl-[acyl-carrier-protein] C-acyltransferase (decarboxylating), EC 2.3.1.0
   Malonyl-acyl-carrierprotein- + 12-methyl-tetra-decanoyl-ACP → CO2 + ACP + 14-methyl-3-oxo-hexa-decanoyl-ACP  (cytosol)
   Genes: fabF [AXE82_RS07450] and AXE82_RS02790

122. 14-methyl-3-oxo-hexa-decanoyl-ACP:NADP+ oxidoreductase, EC 1.1.1.0
   NADPH + H+ + 14-methyl-3-oxo-hexa-decanoyl-ACP ⇌ NADP + 14-methyl-3-hydroxy-hexa-decanoyl-ACP  (cytosol)
   Genes: fabG [AXE82_RS11595] and fabG [AXE82_RS05245] and AXE82_RS02000

123. 14-methyl-3-hydroxy-hexa-decanoyl-ACP hydro-lyase, EC 4.2.1.0
   14-methyl-3-hydroxy-hexa-decanoyl-ACP → H2O + 14-methyl-trans-hexa-dec-2-enoyl-ACP  (cytosol)

124. 14-methyl-trans-hexa-dec-2-enoyl-ACP:NAD+ oxidoreductase (A-specific), EC 1.3.1.0
   NADH + H+ + 14-methyl-trans-hexa-dec-2-enoyl-ACP → NAD + 14-methyl-hexa-decanoyl-ACP  (cytosol)
   Genes: AXE82_RS01630

125. citrate hydroxymutase, EC 4.2.1.3
   Citrate ⇌ Isocitrate  (cytosol)
   Genes: acnB [AXE82_RS02100]

126. DNA replication
   → DNA replication  (cytosol)
   Genes: topA [AXE82_RS04060] and parE [AXE82_RS06815] and dnaE [AXE82_RS02255] and holA [AXE82_RS03245] and dnaA [AXE82_RS07235] and parC [AXE82_RS05295] and scpB [AXE82_RS10095] and ssb [AXE82_RS09030] and gyrB [AXE82_RS07220] and dnaX [AXE82_RS09340] and AXE82_RS10155 and gyrA [AXE82_RS01370] and dnaN [AXE82_RS07230] and smc [AXE82_RS03285] and AXE82_RS01475 and AXE82_RS10100 and AXE82_RS00420 and AXE82_RS10245 and ligA [AXE82_RS03275]

127. aminopeptidase, EC 3.4.13.18
   H2O + gly-asp-L ⇌ Glycine + L-Aspartate  (cytosol)
   Genes: map [AXE82_RS05415] or AXE82_RS06850 or pepN [AXE82_RS02385] or AXE82_RS09730

128. Gly-Phe aminopeptidase, EC 3.4.11.2
   H2O + Gly-Phe ⇌ Glycine + L-Phenylalanine  (cytosol)
   Genes: map [AXE82_RS05415] or AXE82_RS06850 or pepN [AXE82_RS02385] or AXE82_RS09730

129. aminopeptidase, EC 3.4.13.18
   H2O + L-alanylglycine ⇌ Glycine + L-Alanine  (cytosol)
   Genes: map [AXE82_RS05415] or AXE82_RS06850 or pepN [AXE82_RS02385] or AXE82_RS09730

130. Gly-Try aminopeptidase, EC 3.4.11.2
   H2O + Gly-Tyr ⇌ Glycine + L-Tyrosine  (cytosol)
   Genes: map [AXE82_RS05415] or AXE82_RS06850 or pepN [AXE82_RS02385] or AXE82_RS09730

131. aminopeptidase, EC 3.4.13.18
   H2O + Gly-Gln ⇌ Glycine + L-Glutamine  (cytosol)
   Genes: map [AXE82_RS05415] or AXE82_RS06850 or pepN [AXE82_RS02385] or AXE82_RS09730

132. Gly-Cys aminopeptidase, EC 3.4.11.2
   H2O + Gly-Cys ⇌ Glycine + L-Cysteine  (cytosol)
   Genes: map [AXE82_RS05415] or AXE82_RS06850 or pepN [AXE82_RS02385] or AXE82_RS09730

133. methionyl aminopeptidase
   H2O + gly-glu-L ⇌ L-Glutamate + Glycine  (cytosol)
   Genes: map [AXE82_RS05415] or AXE82_RS06850 or pepN [AXE82_RS02385] or AXE82_RS09730

134. 10-Formyltetrahydrofolate:L-glutamate ligase (ADP-forming), EC 6.3.2.12, 6.3.2.17
   ATP + L-Glutamate + 10-Formyltetrahydrofolate → ADP + Phosphate + H+ + 10-Formyl-THF-L-glutamate  (cytosol)
   Genes: folC [AXE82_RS09525]

135. methionyl aminopeptidase
   H2O + ala-L-glu-L ⇌ L-Glutamate + L-Alanine  (cytosol)
   Genes: map [AXE82_RS05415] or AXE82_RS06850 or pepN [AXE82_RS02385] or AXE82_RS09730

136. 4-Hydroxy-L-glutamate:2-oxoglutarate aminotransferase, EC 2.6.1.23
   2-Oxoglutarate + 4-Hydroxy-L-glutamate ⇌ L-Glutamate + 4-Hydroxy-2-oxoglutarate  (cytosol)
   Genes: AXE82_RS09165

137. methionyl aminopeptidase
   H2O + ala-L-Thr-L ⇌ L-Alanine + L-Threonine  (cytosol)
   Genes: map [AXE82_RS05415] or AXE82_RS06850 or pepN [AXE82_RS02385] or AXE82_RS09730

138. aminopeptidase, EC 3.4.13.18
   H2O + Ala-Gln ⇌ L-Alanine + L-Glutamine  (cytosol)
   Genes: map [AXE82_RS05415] or AXE82_RS06850 or pepN [AXE82_RS02385] or AXE82_RS09730

139. aminopeptidase, EC 3.4.13.18
   H2O + ala-L-asp-L ⇌ L-Alanine + L-Aspartate  (cytosol)
   Genes: map [AXE82_RS05415] or AXE82_RS06850 or pepN [AXE82_RS02385] or AXE82_RS09730

140. aminopeptidase, EC 3.4.13.18
   H2O + Ala-His ⇌ L-Alanine + L-Histidine  (cytosol)
   Genes: map [AXE82_RS05415] or AXE82_RS06850 or pepN [AXE82_RS02385] or AXE82_RS09730

141. methionyl aminopeptidase
   H2O + H+ + met-L-ala-L ⇌ L-Alanine + L-Methionine  (cytosol)
   Genes: map [AXE82_RS05415] or AXE82_RS06850 or pepN [AXE82_RS02385] or AXE82_RS09730

142. aminopeptidase, EC 3.4.13.18
   H2O + Gly-Met ⇌ Glycine + L-Methionine  (cytosol)
   Genes: map [AXE82_RS05415] or AXE82_RS06850 or pepN [AXE82_RS02385] or AXE82_RS09730

143. Gly-Leu aminopeptidase, EC 3.4.11.2
   H2O + Gly-Leu ⇌ Glycine + L-Leucine  (cytosol)
   Genes: map [AXE82_RS05415] or AXE82_RS06850 or pepN [AXE82_RS02385] or AXE82_RS09730

144. methionyl aminopeptidase
   H2O + gly-asn-L ⇌ Glycine + L-Asparagine  (cytosol)
   Genes: map [AXE82_RS05415] or AXE82_RS06850 or pepN [AXE82_RS02385] or AXE82_RS09730

145. Methyltransferase, EC 2.1.1.-
   S-Adenosyl-homocysteine + H+ + 5-Methyltetrahydropteroyltri-L-glutamate ⇌ S-Adenosyl-L-methionine + Tetrahydropteroyltri-L-glutamate  (cytosol)
   Genes: AXE82_RS10625

146. Spermidine synthase
   S-Adenosyl-L-methionine + Putrescine → CO2 + 5-Methylthioadenosine + Spermidine  (cytosol)

147. S-Adenosyl-L-methionine hydrolase, EC 3.3.1.2
   H+ + 5-Methylthioadenosine + L-Homoserine → H2O + S-Adenosyl-L-methionine  (cytosol)

148. NAD kinase (dTTP), EC 2.7.1.23
   NAD + TTP ⇌ NADP + H+ + dTDP  (cytosol)
   Genes: AXE82_RS00860

149. methionyl aminopeptidase
   H2O + gly-pro-L → Glycine + L-Proline  (cytosol)
   Genes: map [AXE82_RS05415] or AXE82_RS06850 or pepN [AXE82_RS02385] or AXE82_RS09730

150. (S)-2-methylbutanoyl-CoA:oxygen 2,3-oxidoreductase, EC 1.3.99.2
   O2 + 2 2-Methylbutyryl-CoA → 2 H2O + 2 Tiglyl-CoA  (cytosol)
   Genes: AXE82_RS10720 or AXE82_RS04775

151. FACOAL150(anteiso), EC 6.2.1.3
   ATP + CoA + fa4 → PPi + AMP + fa4coa  (cytosol)
   Genes: AXE82_RS04795 and AXE82_RS05290 and AXE82_RS05285 and AXE82_RS07695

152. NCAIR synthetase and NCAIR mutase
   ATP + H2CO3 + AIR → ADP + Phosphate + H+ + 5'-Phosphoribosyl-4-carboxy-5-aminoimidazole  (cytosol)
   Genes: AXE82_RS05065 and purE [AXE82_RS08745]

153. FMN-dependent monooxygenase (hexanesulfonate)
   O2 + FMNH2 + hexanesulfonate → H2O + FMN + H+ + Sulfite + hexanal  (cytosol)
   Genes: ssuD [AXE82_RS04720]

154. 14-methyl-trans-pentadec-2-enoyl-ACP:NAD+ oxidoreductase (A-specific), EC 1.3.1.0
   NADH + H+ + 14-methyl-trans-pentadec-2-enoyl-ACP → NAD + 14-methyl-pentadecanoyl-ACP  (cytosol)
   Genes: AXE82_RS01630

155. 4-amino-5-hydroxymethyl-2-methylpyrimidine synthetase
   H2O + AIR ⇌ 0.5 O2 + Phosphate + H+ + Glycolaldehyde + Toxopyrimidine  (cytosol)
   Genes: thiC [AXE82_RS07375]

156. Ethanolamine:oxygen oxidoreductase (deaminating), EC 1.4.3.8
   NH3 + H2O2 + Glycolaldehyde → H2O + O2 + Aminoethanol  (cytosol)

157. Acetyl-CoA:carbon-dioxide ligase (ADP-forming), EC 6.4.1.2
   Acetyl-CoA + Carboxybiotin-carboxyl-carrier protein → Malonyl-CoA + Holo-[carboxylase]  (cytosol)
   Genes: accD [AXE82_RS09520] and AXE82_RS05140

158. 10-methyl-trans-undec-2-enoyl-ACP:NAD+ oxidoreductase (A-specific), EC 1.3.1.0
   NADH + H+ + 10-methyl-trans-undec-2-enoyl-ACP → NAD + 10-methyl-undecanoyl-ACP  (cytosol)
   Genes: AXE82_RS01630

159. 10-methyl-undecanoyl-ACP:malonyl-[acyl-carrier-protein] C-acyltransferase (decarboxylating), EC 2.3.1.0
   Malonyl-acyl-carrierprotein- + 10-methyl-undecanoyl-ACP → CO2 + ACP + 12-methyl-3-oxo-tridecanoyl-ACP  (cytosol)
   Genes: fabF [AXE82_RS07450] and AXE82_RS02790

160. 12-methyl-3-oxo-tridecanoyl-ACP:NADP+ oxidoreductase, EC 1.1.1.0
   NADPH + H+ + 12-methyl-3-oxo-tridecanoyl-ACP ⇌ NADP + 12-methyl-3-hydroxy-tridecanoyl-ACP  (cytosol)
   Genes: fabG [AXE82_RS11595] and fabG [AXE82_RS05245] and AXE82_RS02000

161. 6-methyl-trans-hept-2-enoyl-ACP:NAD+ oxidoreductase (A-specific), EC 1.3.1.0
   NADH + H+ + 6-methyl-trans-hept-2-enoyl-ACP → NAD + 6-methyl-heptanoyl-ACP  (cytosol)
   Genes: AXE82_RS01630

162. 6-methyl-heptanoyl-ACP:malonyl-[acyl-carrier-protein] C-acyltransferase (decarboxylating), EC 2.3.1.0
   Malonyl-acyl-carrierprotein- + 6-methyl-heptanoyl-ACP → CO2 + ACP + 8-methyl-3-oxo-nonanoyl-ACP  (cytosol)
   Genes: fabF [AXE82_RS07450] and AXE82_RS02790

163. 8-methyl-3-oxo-nonanoyl-ACP:NADP+ oxidoreductase, EC 1.1.1.0
   NADPH + H+ + 8-methyl-3-oxo-nonanoyl-ACP ⇌ NADP + 8-methyl-3-hydroxy-nonanoyl-ACP  (cytosol)
   Genes: fabG [AXE82_RS11595] and fabG [AXE82_RS05245] and AXE82_RS02000

164. guanylate kinase (GMP:dATP)
   H+ + dATP + GMP ⇌ GDP + dADP  (cytosol)
   Genes: gmk [AXE82_RS10710]

165. RNA transcription
   → RNA transcription  (cytosol)
   Genes: nusA [AXE82_RS05715] and rpoC [AXE82_RS09580] and rpoB [AXE82_RS09575] and trmD [AXE82_RS08100] and rnpA [AXE82_RS07245] and rnc [AXE82_RS08335] and mnmC1 [AXE82_RS03475] and AXE82_RS01035 and rpoD [AXE82_RS02475] and AXE82_RS04260

166. Ferrocytochrome-c:oxygen oxidoreductase, EC 1.7.2.1, 1.9.3.1
   O2 + 4 H+ + 4 Cytochrome c2+ ⇌ 2 H2O + 4 Cytochrome c3+  (cytosol)
   Genes: ccoP [AXE82_RS03225] or ccoO [AXE82_RS03215] or ccoN [AXE82_RS03210]

167. aldehyde dehydrogenase (aminoacetaldehyde, NAD)
   H2O + NAD + Aminoacetaldehyde → NADH + Glycine + 2 H+  (cytosol)
   Genes: AXE82_RS11570 and exaC [AXE82_RS00045]

168. aminopeptidase, EC 3.4.13.18
   H2O + Ala-Leu → L-Alanine + L-Leucine  (cytosol)
   Genes: map [AXE82_RS05415] or AXE82_RS06850 or pepN [AXE82_RS02385] or AXE82_RS09730

169. FACOAL170(anteiso), EC 6.2.1.3
   ATP + CoA + fa12 → PPi + AMP + fa12coa  (cytosol)
   Genes: AXE82_RS04795 and AXE82_RS05290 and AXE82_RS05285 and AXE82_RS07695

170. 2-octaprenyl-6-methoxyphenol hydroxylase
   O2 + 2-Octaprenyl-6-methoxyphenol → H2O + 2-Octaprenyl-6-methoxy-1,4-benzoquinone  (cytosol)
   Genes: AXE82_RS08715

171. Protein biosynthesis
   → Protein biosynthesis  (cytosol)
   Genes: tyrS [AXE82_RS07465] and rpsI [AXE82_RS10200] and rplF [AXE82_RS04310] and rplD [AXE82_RS04380] and rpsB [AXE82_RS05425] and leuS [AXE82_RS03235] and rpsQ [AXE82_RS04340] and trpS [AXE82_RS10115] and tilS [AXE82_RS05135] and rpsL [AXE82_RS03675] and argS [AXE82_RS06700] and rpsT [AXE82_RS02160] and rplJ [AXE82_RS09565] and rplT [AXE82_RS06080] and rpsF [AXE82_RS02910] and pheT [AXE82_RS06070] and rplA [AXE82_RS09560] and rplE [AXE82_RS04325] and rpmH [AXE82_RS07240] and rplP [AXE82_RS04350] and rplQ [AXE82_RS04255] and rplR [AXE82_RS04305] and rplO [AXE82_RS04290] and rplM [AXE82_RS10205] and rpsR [AXE82_RS02915] and rpsD [AXE82_RS04265] and gatC [AXE82_RS04535] and rplI [AXE82_RS02920] and rpsC [AXE82_RS04355] and alaS [AXE82_RS02565] and rpmG [AXE82_RS08965] and rpsK [AXE82_RS04270] and rpsU [AXE82_RS04505] and rpmI [AXE82_RS06085] and rpmJ [AXE82_RS04280] and rplN [AXE82_RS04335] and rplU [AXE82_RS09935] and rpmC [AXE82_RS04345] and rplB [AXE82_RS04370] and rpsP [AXE82_RS08090] and rpsM [AXE82_RS04275] and rplS [AXE82_RS08105] and gatA [AXE82_RS04540] and rplW [AXE82_RS04375] and rplX [AXE82_RS04330] and metG [AXE82_RS10395] and rplL [AXE82_RS09570] and gatB [AXE82_RS04545] and rplV [AXE82_RS04360] and rpsE [AXE82_RS04300] and rpmD [AXE82_RS04295] and thrS [AXE82_RS06475] and rpsG [AXE82_RS03680] and lysS [AXE82_RS02780] and ileS [AXE82_RS03915] and AXE82_RS06140 and serS [AXE82_RS02445] and rpmB [AXE82_RS08960] and rplC [AXE82_RS04385] and gltX [AXE82_RS08250] and rpmF [AXE82_RS05255] and fmt [AXE82_RS07285] and rpsS [AXE82_RS04365] and aspS [AXE82_RS00360] and glyQ [AXE82_RS05455] and rpsO [AXE82_RS08460] and rpsJ [AXE82_RS04390] and AXE82_RS08755 and rpmA [AXE82_RS09940] and glyS [AXE82_RS05445] and cysS [AXE82_RS00830] and hisS [AXE82_RS01830] and rpsN [AXE82_RS04320] and rpsH [AXE82_RS04315] and pheS [AXE82_RS06075]

172. FMNH2-dependent monooxygenase (butanesulfonate), EC 1.14.14.5
   O2 + FMNH2 + butanesulfonate → H2O + FMN + H+ + Sulfite + Butanal  (cytosol)
   Genes: ssuD [AXE82_RS04720]

173. acyl-CoA dehydrogenase (decanoyl-CoA)
   NADH + H+ + (2E)-Decenoyl-CoA → NAD + Decanoyl-CoA  (cytosol)
   Genes: AXE82_RS10720

174. 2-Acetolactate methylmutase, EC 5.4.99.3
   ALCTT ⇌ 2-Oxo-3-hydroxyisovalerate  (cytosol)
   Genes: ilvC [AXE82_RS00750]

175. 3-Oxooctodecanoyl-ACP:malonyl-[acyl-carrier-protein] C-acyltransferase (decarboxylating), EC 2.3.1.0
   hexadecanoyl-acp + Malonyl-acyl-carrierprotein- → CO2 + ACP + 3-Oxooctodecanoyl-ACP  (cytosol)
   Genes: fabF [AXE82_RS07450] and AXE82_RS02790

176. 3-Hydroxyoctodecanoyl-ACP:NADP+ oxidoreductase, EC 1.1.1.0
   NADPH + H+ + 3-Oxooctodecanoyl-ACP ⇌ NADP + 3-Hydroxyoctodecanoyl-ACP  (cytosol)
   Genes: fabG [AXE82_RS11595] and fabG [AXE82_RS05245] and AXE82_RS02000

177. rxn04132
   H2O + 5-Hydroxyisourate → CO2 + H+ + (R)-Allantoin  (cytosol)

178. FACOAL140(ISO), EC 6.2.1.3
   ATP + CoA + fa1 → PPi + AMP + fa1coa  (cytosol)
   Genes: AXE82_RS04795 and AXE82_RS07695 and AXE82_RS05290 and AXE82_RS05285

179. 4-methyl-trans-pent-2-enoyl-ACP:NAD+ oxidoreductase (A-specific), EC 1.3.1.0
   NADH + H+ + 4-methyl-trans-pent-2-enoyl-ACP → NAD + 4-methyl-pentanoyl-ACP  (cytosol)
   Genes: AXE82_RS01630

180. 4-methyl-pentanoyl-ACP:malonyl-[acyl-carrier-protein] C-acyltransferase (decarboxylating), EC 2.3.1.0
   Malonyl-acyl-carrierprotein- + 4-methyl-pentanoyl-ACP → CO2 + ACP + 6-methyl-3-oxo-heptanoyl-ACP  (cytosol)
   Genes: fabF [AXE82_RS07450] and AXE82_RS02790

181. 6-methyl-3-oxo-heptanoyl-ACP:NADP+ oxidoreductase, EC 1.1.1.0
   NADPH + H+ + 6-methyl-3-oxo-heptanoyl-ACP ⇌ NADP + 6-methyl-3-hydroxy-heptanoyl-ACP  (cytosol)
   Genes: fabG [AXE82_RS11595] and fabG [AXE82_RS05245] and AXE82_RS02000

182. 12-methyl-trans-tridec-2-enoyl-ACP:NAD+ oxidoreductase (A-specific), EC 1.3.1.0
   NADH + H+ + 12-methyl-trans-tridec-2-enoyl-ACP → NAD + 12-methyl-tridecanoyl-ACP  (cytosol)
   Genes: AXE82_RS01630

183. 12-methyl-tridecanoyl-ACP:malonyl-[acyl-carrier-protein] C-acyltransferase (decarboxylating), EC 2.3.1.0
   Malonyl-acyl-carrierprotein- + 12-methyl-tridecanoyl-ACP → CO2 + ACP + 14-methyl-3-oxo-pentadecanoyl-ACP  (cytosol)
   Genes: fabF [AXE82_RS07450] and AXE82_RS02790

184. 14-methyl-3-oxo-pentadecanoyl-ACP:NADP+ oxidoreductase, EC 1.1.1.0
   NADPH + H+ + 14-methyl-3-oxo-pentadecanoyl-ACP ⇌ NADP + 14-methyl-3-hydroxy-pentadecanoyl-ACP  (cytosol)
   Genes: fabG [AXE82_RS11595] and fabG [AXE82_RS05245] and AXE82_RS02000

185. Glycerone phosphate phosphohydrolase (alkaline optimum), EC 3.1.3.1, 3.1.3.2
   H2O + Glycerone-phosphate → Phosphate + Glycerone  (cytosol)
   Genes: AXE82_RS07840 and AXE82_RS01050

186. glycerol-3-phosphate: acyl-coa acyltransferase (16:0), EC 2.3.1.15
   H+ + Glycerol-3-phosphate + Palmitoyl-CoA → CoA + 1-hexadecanoyl-sn-glycerol 3-phosphate  (cytosol)
   Genes: plsB [AXE82_RS06690]

187. palmitoyl-1-acylglycerol-3-phosphate O-acyltransferase, EC 2.3.1.51
   Palmitoyl-CoA + 1-hexadecanoyl-sn-glycerol 3-phosphate → CoA + 1,2-dihexadecanoyl-sn-glycerol 3-phosphate  (cytosol)
   Genes: AXE82_RS03945

188. FACOAL170(ISO), EC 6.2.1.3
   ATP + CoA + fa11 → PPi + AMP + fa11coa  (cytosol)
   Genes: AXE82_RS04795 and AXE82_RS07695 and AXE82_RS05290 and AXE82_RS05285

189. D-glucose-6-phosphate aldose-ketose-isomerase, EC 5.3.1.9
   D-glucose-6-phosphate ⇌ D-fructose-6-phosphate  (cytosol)
   Genes: pgi [AXE82_RS05595]

190. FACOAL150(ISO), EC 6.2.1.3
   ATP + CoA + fa3 → PPi + AMP + fa3coa  (cytosol)
   Genes: AXE82_RS04795 and AXE82_RS07695 and AXE82_RS05290 and AXE82_RS05285

191. Dihydrolipoamide:NAD+ oxidoreductase, EC 1.8.1.4
   NAD + Dihydrolipoamide ⇌ NADH + H+ + Lipoamide  (cytosol)
   Genes: lpdA [AXE82_RS05615]

192. 8-methyl-trans-non-2-enoyl-ACP:NAD+ oxidoreductase (A-specific), EC 1.3.1.0
   NADH + H+ + 8-methyl-trans-non-2-enoyl-ACP → NAD + 8-methyl-nonanoyl-ACP  (cytosol)
   Genes: AXE82_RS01630

193. 8-methyl-nonanoyl-ACP:malonyl-[acyl-carrier-protein] C-acyltransferase (decarboxylating), EC 2.3.1.0
   Malonyl-acyl-carrierprotein- + 8-methyl-nonanoyl-ACP → CO2 + ACP + 10-methyl-3-oxo-undecanoyl-ACP  (cytosol)
   Genes: fabF [AXE82_RS07450] and AXE82_RS02790

194. 10-methyl-3-oxo-undecanoyl-ACP:NADP+ oxidoreductase, EC 1.1.1.0
   NADPH + H+ + 10-methyl-3-oxo-undecanoyl-ACP ⇌ NADP + 10-methyl-3-hydroxy-undecanoyl-ACP  (cytosol)
   Genes: fabG [AXE82_RS11595] and fabG [AXE82_RS05245] and AXE82_RS02000

195. acyl-CoA dehydrogenase (dodecanoyl-CoA)
   NADH + H+ + (2E)-Dodecenoyl-CoA → NAD + Lauroyl-CoA  (cytosol)
   Genes: AXE82_RS10720

196. rxn04133
   H2O + 5-Hydroxyisourate → CO2 + H+ + Allantoin  (cytosol)

197. protein-dithiol:NADP+ oxidoreductase, EC 1.8.1.8
   NADP + Protein dithiol ⇌ NADPH + H+ + Protein disulfide  (cytosol)
   Genes: AXE82_RS03600

198. trans-Octodec-2-enoyl-ACP:NAD+ oxidoreductase (A-specific), EC 1.3.1.0
   NADH + H+ + trans-Octodec-2-enoyl-ACP → NAD + Octodecanoyl-ACP  (cytosol)
   Genes: AXE82_RS01630

199. 2-Methylpropanoyl-CoA:oxygen 2,3-oxidoreductase, EC 1.3.99.2
   O2 + 2 Isobutyryl-CoA → 2 H2O + 2 Methacrylyl-CoA  (cytosol)
   Genes: AXE82_RS04775

200. 4-hydroxy-benzyl-alcohol dehydrogenase
   NAD + 4-Hydroxy-benzylalcohol → NADH + H+ + p-Hydroxybenzaldehyde  (cytosol)

201. rxn12008, EC 2.5.1.-
   Isopentenyldiphosphate + all-trans-Heptaprenyl diphosphate → PPi + H+ + Farnesylfarnesylgeraniol  (cytosol)

202. Adenosine 3',5'-bisphosphate 3'-phosphohydrolase, EC 3.1.3.7
   H2O + Adenosine 3-5-bisphosphate → Phosphate + AMP  (cytosol)

203. menaquinone biosynthesis protein-related, EC 2.5.1.64, 4.1.1.71, 4.1.3.-
   2-Oxoglutarate + H+ + Isochorismate → CO2 + Pyruvate + SHCHC  (cytosol)

204. 2-Acetolactate pyruvate-lyase (carboxylating), EC 2.2.1.6
   TPP + ALCTT ⇌ Pyruvate + 2-Hydroxyethyl-ThPP  (cytosol)
   Genes: ilvN [AXE82_RS00745] and AXE82_RS00740

205. (S)-2-Aceto-2-hydroxybutanoate pyruvate-lyase (carboxylating), EC 2.2.1.6
   2-Oxobutyrate + 2-Hydroxyethyl-ThPP ⇌ TPP + 2-Aceto-2-hydroxybutanoate  (cytosol)
   Genes: ilvN [AXE82_RS00745] and AXE82_RS00740

206. peptide-methionine:thioredoxin-disulfide S-oxidoreductase, EC 1.8.4.12
   H2O + trdox + Peptide-L-methionine ⇌ trdrd + Peptide-L-methionine (R)-S-oxide  (cytosol)
   Genes: msrAB [AXE82_RS10745] and msrB [AXE82_RS05420]

207. hydrogen peroxide reductase (thioredoxin), EC 1.11.1.-
   H2O2 + trdrd → 2 H2O + trdox  (cytosol)
   Genes: trxA [AXE82_RS05150]